One subsystem of 105219.63 (emmamglass/ProbioticsAndWomensHealth), a genome-scale metabolic model of Ralstonia mannitolilytica: 13 reactions and 21 genes.
The model file names no subsystems; reactions are grouped by the subsystem or pathway that their identifiers have in BiGG, VMH, KEGG or MetaCyc, so a group may be only a fragment of its pathway.
The model names genes by KEGG entries, such as nci:NCTC10296_00707. These are probably homologs, not this organism's own genes.

1. CoA:apo-[acyl-carrier-protein] pantetheinephosphotransferase, EC 2.7.8.-, 2.7.8.7
   apo-ACP + CoA ⇌ Adenosine 3-5-bisphosphate + ACP  (cytosol)
   Genes: nci:NCTC10296_00707 or rmn:TK49_09565 or ahg:AHOG_18560

2. Acetolactate Synthase, EC 2.2.1.6
   2 Pyruvate + H+ → ALCTT + CO2  (cytosol)
   Genes: rmn:TK49_10915 or rpi:Rpic_2227 or rub:GBA63_11955 or rmn:TK49_17100 or rmn:TK49_13905

3. 2,3-Dihydroxy-3-Methylbutanoate:Nadp+ Oxidoreductase (Isomerizing), EC 1.1.1.86
   NADPH + H+ + ALCTT ⇌ NADP + 2,3-Dihydroxy-isovalerate  (cytosol)
   Genes: rmn:TK49_13895

4. 2,3-Dihydroxy-3-methylbutanoate hydro-lyase, EC 4.2.1.9
   2,3-Dihydroxy-isovalerate → H2O + 3-Methyl-2-oxobutanoate  (cytosol)
   Genes: rmn:TK49_15335 or rmn:TK49_15440

5. 3-CH3-2-OXOBUTANOATE-OH-CH3-XFER-RXN, EC 2.1.2.11
   H2O + 3-Methyl-2-oxobutanoate + 5-10-Methylenetetrahydrofolate ⇌ Tetrahydrofolate + 2-Dehydropantoate  (cytosol)
   Genes: rmn:TK49_16110

6. (R)-Pantoate:NADP+ 2-oxidoreductase, EC 1.1.1.169
   Pantoate + NADP ⇌ 2-Dehydropantoate + NADPH + H+  (cytosol)
   Genes: rmn:TK49_14395 or rmn:TK49_02630 or rmn:TK49_03905

7. ATP:pantothenate 4'-phosphotransferase, EC 2.7.1.33, 2.7.1.34
   Pantetheine + ATP ⇌ Phosphopantetheine + ADP + H+  (cytosol)
   Genes: rmn:TK49_04600 or cms:CMS2660

8. Pantetheine-Phosphate Adenylyltransferase, EC 2.7.7.3
   ATP + Phosphopantetheine → PPi + Dephospho-CoA  (cytosol)
   Genes: rmn:TK49_05005

9. Dephospho-Coa Kinase, EC 2.7.1.24
   Dephospho-CoA + ATP → ADP + CoA + H+  (cytosol)
   Genes: asu:Asuc_0609 or rmn:TK49_06260

10. ATP:pantothenate 4'-phosphotransferase, EC 2.7.1.33
   PAN + ATP ⇌ 4-phosphopantothenate + ADP + H+  (cytosol)
   Genes: rmn:TK49_04600 or cms:CMS2660

11. (R)-4'-Phosphopantothenate:L-Cysteine Ligase, EC 6.3.2.5
   4-phosphopantothenate + CTP + L-Cysteine → PPi + CMP + 2 H+ + (R)-4'-Phosphopantothenoyl-L-cysteine  (cytosol)
   Genes: rmn:TK49_15600

12. ATP:pantothenate 4'-phosphotransferase, EC 2.7.1.33
   N-Pantothenoylcysteine + ATP ⇌ (R)-4'-Phosphopantothenoyl-L-cysteine + ADP + H+  (cytosol)
   Genes: rmn:TK49_04600 or cms:CMS2660

13. N-[(R)-4'-Phosphopantothenoyl]-L-cysteine carboxy-lyase, EC 4.1.1.36
   (R)-4'-Phosphopantothenoyl-L-cysteine + H+ → CO2 + Phosphopantetheine  (cytosol)
   Genes: rmn:TK49_15600

Subsystem: Pantothenate and CoA biosynthesis